One subsystem of KBase model GCF_000355765.4, a genome-scale metabolic model of Nitrosospira lacus: 14 reactions and 16 genes.
The model file names no subsystems; reactions are grouped by the subsystem or pathway that their identifiers have in BiGG, VMH, KEGG or MetaCyc, so a group may be only a fragment of its pathway.

1. L-Aspartic acid:oxygen oxidoreductase (deaminating), EC 1.4.3.16, 1.4.3.2
   H2O + O2 + L-Aspartate -> NH3 + H2O2 + Oxaloacetate  (cytosol)
   Genes: EBAPG3_RS11525

2. L-Aspartate:2-oxoglutarate aminotransferase, EC 2.6.1.1
   2-Oxoglutarate + L-Aspartate <-> L-Glutamate + Oxaloacetate  (cytosol)
   Genes: EBAPG3_RS06255 and EBAPG3_RS09930

3. L-glutamine:D-fructose-6-phosphate isomerase (deaminating), EC 2.6.1.16
   L-Glutamine + D-fructose-6-phosphate <-> L-Glutamate + D-Glucosamine phosphate  (cytosol)
   Genes: EBAPG3_RS01175

4. (S)-1-pyrroline-5-carboxylate:NAD+ oxidoreductase, EC 1.5.1.12
   2 H2O + NAD + 1-Pyrroline-5-carboxylate <-> NADH + L-Glutamate + H+  (cytosol)
   Genes: EBAPG3_RS13730

5. L-Glutamate:ammonia ligase (ADP-forming), EC 6.3.1.2
   ATP + NH3 + L-Glutamate -> ADP + Phosphate + L-Glutamine + H+  (cytosol)
   Genes: EBAPG3_RS14625

6. L-aspartate:L-glutamine amido-ligase (AMP-forming), EC 6.3.5.4
   H2O + ATP + L-Aspartate + L-Glutamine -> PPi + AMP + L-Glutamate + 2 H+ + L-Asparagine  (cytosol)
   Genes: EBAPG3_RS03100

7. L-Glutamate:NADP+ oxidoreductase (deaminating), EC 1.4.1.3, 1.4.1.4
   H2O + NADP + L-Glutamate <-> NADPH + NH3 + 2-Oxoglutarate + H+  (cytosol)
   Genes: EBAPG3_RS00610

8. L-Glutamate:NADP+ oxidoreductase (transaminating), EC 1.4.1.13
   NADP + 2 L-Glutamate <-> NADPH + 2-Oxoglutarate + L-Glutamine + H+  (cytosol)
   Genes: EBAPG3_RS09535 and EBAPG3_RS12235

9. L-Glutamine amidohydrolase, EC 3.5.1.2, 3.5.1.38, 6.3.5.4
   H2O + L-Glutamine -> NH3 + L-Glutamate  (cytosol)
   Genes: EBAPG3_RS01140

10. L-Alanine:glyoxylate aminotransferase, EC 2.6.1.44
   L-Alanine + Glyoxalate <-> Pyruvate + Glycine  (cytosol)
   Genes: EBAPG3_RS03700

11. L-Alanine:NAD+ oxidoreductase (deaminating), EC 1.4.1.1
   H2O + NAD + L-Alanine <-> NADH + NH3 + Pyruvate + H+  (cytosol)
   Genes: EBAPG3_RS12215

12. Succinate-semialdehyde:NAD+ oxidoreductase, EC 1.2.1.16, 1.2.1.24
   H2O + NAD + 4-Oxobutanoate -> NADH + Succinate + 2 H+  (cytosol)
   Genes: EBAPG3_RS00615

13. L-Citrulline:L-aspartate ligase (AMP-forming), EC 6.3.4.5
   ATP + L-Aspartate + Citrulline <-> PPi + AMP + 2 H+ + L-Argininosuccinate  (cytosol)
   Genes: EBAPG3_RS12765

14. 2-(Nomega-L-arginino)succinate arginine-lyase (fumarate-forming), EC 4.3.2.1
   L-Argininosuccinate <-> L-Arginine + Fumarate  (cytosol)
   Genes: EBAPG3_RS00015

Genes: EBAPG3_RS11525, EBAPG3_RS03100, EBAPG3_RS00015, EBAPG3_RS03700, EBAPG3_RS01175, EBAPG3_RS13730, EBAPG3_RS00615, EBAPG3_RS14625, EBAPG3_RS01140, EBAPG3_RS00610, EBAPG3_RS12215, EBAPG3_RS06255, EBAPG3_RS09930, EBAPG3_RS12765, EBAPG3_RS09535, EBAPG3_RS12235

Subsystem: Alanine, aspartate and glutamate metabolism